# Cardiolipin Biosynthesis CL(a-13:0/i-16:0/a-21:0/i-17:0) (SMP0046627, PW047533)

Organism: Homo sapiens
Category: Disease

## Reactions and transport
1. NADH + Dihydroxyacetone phosphate + Hydrogen Ion => NAD + Glycerol 3-phosphate; enzyme: Glycerol-3-phosphate dehydrogenase [NAD(+)], cytoplasmic (GPD1)
2. Anteisotridecanoyl-CoA + Glycerol 3-phosphate => Coenzyme A + LPA(a-13:0/0:0); enzyme: Glycerol-3-phosphate acyltransferase 1, mitochondrial (GPAM)
3. Isohexadecanoyl-CoA + LPA(a-13:0/0:0) => Coenzyme A + PA(a-13:0/i-16:0); enzyme: 1-acyl-sn-glycerol-3-phosphate acyltransferase epsilon (AGPAT5)
4. Cytidine triphosphate + PA(a-13:0/i-16:0) => CDP-DG(a-13:0/i-16:0) + Pyrophosphate; enzyme: Phosphatidate cytidylyltransferase 2 (CDS2); EC 2.7.7.41
5. CDP-DG(a-13:0/i-16:0) + Glycerol 3-phosphate => Cytidine monophosphate + PGP(a-13:0/i-16:0); enzyme: CDP-diacylglycerol--glycerol-3-phosphate 3-phosphatidyltransferase, mitochondrial (PGS1); EC 2.7.8.5
6. Water + PGP(a-13:0/i-16:0) => Phosphate + PG(a-13:0/i-16:0); enzyme: Phosphatidylglycerophosphatase and protein-tyrosine phosphatase 1 (PTPMT1)
7. PG(a-13:0/i-16:0) + CDP-DG(a-21:0/i-17:0) => Cytidine monophosphate + CL(a-13:0/i-16:0/a-21:0/i-17:0); enzyme: Cardiolipin synthase (CRLS1)

## Linked pathways
Glycolysis via Dihydroxyacetone phosphate

## Proteins
Phosphatidate cytidylyltransferase 2 (CDS2, O95674); Cardiolipin synthase (CRLS1, Q9UJA2); CDP-diacylglycerol--glycerol-3-phosphate 3-phosphatidyltransferase, mitochondrial (PGS1, Q32NB8); Glycerol-3-phosphate acyltransferase 1, mitochondrial (GPAM, Q9HCL2); Glycerol-3-phosphate dehydrogenase [NAD(+)], cytoplasmic (GPD1, P21695); Phosphatidylglycerophosphatase and protein-tyrosine phosphatase 1 (PTPMT1, Q8WUK0); 1-acyl-sn-glycerol-3-phosphate acyltransferase epsilon (AGPAT5, Q9NUQ2)

## Metabolites
Anteisotridecanoyl-CoA; CDP-DG(a-13:0/i-16:0); CDP-DG(a-21:0/i-17:0); CL(a-13:0/i-16:0/a-21:0/i-17:0); Coenzyme A; Cytidine monophosphate; Cytidine triphosphate; Dihydroxyacetone phosphate; Glycerol 3-phosphate; Hydrogen Ion; Isohexadecanoyl-CoA; LPA(a-13:0/0:0); NAD; NADH; PA(a-13:0/i-16:0); PG(a-13:0/i-16:0); PGP(a-13:0/i-16:0); Phosphate; Pyrophosphate; Water

## Description
Cardiolipin (CL) is an important component of the inner mitochondrial membrane where it constitutes about 20% of the total lipid composition. It is essential for the optimal function of numerous enzymes that are involved in mitochondrial energy metabolism. (Wikipedia) Cardiolipin biosynthesis occurs mainly in the mitochondria, but there also exists an alternative synthesis route for CDP-diacylglycerol that takes place in the endoplasmic reticulum. This second route may supplement this pathway. All membrane-localized enzymes are coloured dark green in the image. First, dihydroxyacetone phosphate (or glycerone phosphate) from glycolysis is used by the cytosolic enzyme glycerol-3-phosphate dehydrogenase [NAD(+)] to synthesize sn-glycerol 3-phosphate. Second, the mitochondrial outer membrane enzyme glycerol-3-phosphate acyltransferase esterifies an acyl-group to the sn-1 position of sn-glycerol 3-phosphate to form 1-acyl-sn-glycerol 3-phosphate (lysophosphatidic acid or LPA). Third, the enzyme 1-acyl-sn-glycerol-3-phosphate acyltransferase converts LPA into phosphatidic acid (PA or 1,2-diacyl-sn-glycerol 3-phosphate) by esterifying an acyl-group to the sn-2 position of the glycerol backbone. PA is then transferred to the inner mitochondrial membrane to continue cardiolipin synthesis. Fourth, magnesium-dependent phosphatidate cytidylyltransferase catalyzes the conversion of PA into CDP-diacylglycerol. Fifth, CDP-diacylglycerol--glycerol-3-phosphate 3-phosphatidyltransferase synthesizes phosphatidylglycerophosphate (PGP). Sixth, phosphatidylglycerophosphatase and protein-tyrosine phosphatase dephosphorylates PGP to form phosphatidylglycerol (PG). Last, cardiolipin synthase catalyzes the synthesis of cardiolipin by transferring a phosphatidyl group from a second CDP-diacylglycerol to PG. It requires a divalent metal cation cofactor. Newly synthesized cardiolipins undergo remodeling, a process carried out by the enzyme tafazzin. A mutated tafazzin gene disrupts this post-synthetic remodeling and causes Barth syndrome (BTHS), an X-linked human disease (PMID: 16973164). BTHS patients seem to lack acyl specificity and consequently, many potential cardiolipin species can exist (PMID: 16226238).

## References
PMID 16678169, PMID 21173190, PMID 22409430, PMID 18238778, PMID 16460752, PMID 24549054, PMID 7772607, PMID 14702039, PMID 17974005